Pathway: Purine metabolism - Pseudoalteromonas sp. PS1M3
KEGG pathway psps00230
Organism: Pseudoalteromonas sp. PS1M3 (Prokaryotes > Bacteria > other Gammaproteobacteria > Pseudoalteromonas)
Genes are placed on KEGG's reference pathway by orthology. The organism may not use every step.
Only part of this genome's gene assignments is listed here.
Class: Metabolism > Nucleotide metabolism

## De novo purine biosynthesis, PRPP + glutamine => IMP (module M00048, complete in this genome)
1) 5-Phospho-alpha-D-ribose 1-diphosphate + L-Glutamine => 5-Phosphoribosylamine. 5-Phosphoribosylamine + Diphosphate + L-Glutamate <=> L-Glutamine + 5-Phospho-alpha-D-ribose 1-diphosphate + H2O (R01072, EC 2.4.2.14). Catalysed by amidophosphoribosyltransferase: purF (PS1M3_09110).
2) 5-Phosphoribosylamine => 5'-Phosphoribosylglycinamide. ATP + 5-Phosphoribosylamine + Glycine <=> ADP + Orthophosphate + 5'-Phosphoribosylglycinamide (R04144, EC 6.3.4.13). Catalysed by phosphoribosylamine---glycine ligase: purD (PS1M3_28950).
3) 5'-Phosphoribosylglycinamide => 5'-Phosphoribosyl-N-formylglycinamide. 10-Formyltetrahydrofolate + 5'-Phosphoribosylglycinamide <=> Tetrahydrofolate + 5'-Phosphoribosyl-N-formylglycinamide (R04325, EC 2.1.2.2). Catalysed by phosphoribosylglycinamide formyltransferase 1: purN (PS1M3_10810).
4) 5'-Phosphoribosyl-N-formylglycinamide => 2-(Formamido)-N1-(5'-phosphoribosyl)acetamidine. ATP + 5'-Phosphoribosyl-N-formylglycinamide + L-Glutamine + H2O <=> ADP + Orthophosphate + 2-(Formamido)-N1-(5'-phosphoribosyl)acetamidine + L-Glutamate (R04463, EC 6.3.5.3). Catalysed by phosphoribosylformylglycinamidine synthase: purL (PS1M3_06370).
5) 2-(Formamido)-N1-(5'-phosphoribosyl)acetamidine => Aminoimidazole ribotide. ATP + 2-(Formamido)-N1-(5'-phosphoribosyl)acetamidine <=> ADP + Orthophosphate + Aminoimidazole ribotide (R04208, EC 6.3.3.1). Catalysed by phosphoribosylformylglycinamidine cyclo-ligase: purM (PS1M3_10820).
6) Aminoimidazole ribotide => 5-Carboxyamino-1-(5-phospho-D-ribosyl)imidazole. ATP + Aminoimidazole ribotide + HCO3- <=> ADP + Orthophosphate + 5-Carboxyamino-1-(5-phospho-D-ribosyl)imidazole (R07404, EC 6.3.4.18). Catalysed by 5-(carboxyamino)imidazole ribonucleotide synthase: purK (PS1M3_15970).
7) 5-Carboxyamino-1-(5-phospho-D-ribosyl)imidazole <=> 1-(5-Phospho-D-ribosyl)-5-amino-4-imidazolecarboxylate (R07405, EC 5.4.99.18). Catalysed by 5-(carboxyamino)imidazole ribonucleotide mutase: purE (PS1M3_15980).
8) 1-(5-Phospho-D-ribosyl)-5-amino-4-imidazolecarboxylate <=> 1-(5'-Phosphoribosyl)-5-amino-4-(N-succinocarboxamide)-imidazole. ATP + 1-(5-Phospho-D-ribosyl)-5-amino-4-imidazolecarboxylate + L-Aspartate <=> ADP + Orthophosphate + 1-(5'-Phosphoribosyl)-5-amino-4-(N-succinocarboxamide)-imidazole (R04591, EC 6.3.2.6). Catalysed by phosphoribosylaminoimidazole-succinocarboxamide synthase: purC (PS1M3_04340).
9) 1-(5'-Phosphoribosyl)-5-amino-4-(N-succinocarboxamide)-imidazole <=> 1-(5'-Phosphoribosyl)-5-amino-4-imidazolecarboxamide. Reaction R04559.
10) 1-(5'-Phosphoribosyl)-5-amino-4-imidazolecarboxamide => 1-(5'-Phosphoribosyl)-5-formamido-4-imidazolecarboxamide. 10-Formyltetrahydrofolate + 1-(5'-Phosphoribosyl)-5-amino-4-imidazolecarboxamide <=> Tetrahydrofolate + 1-(5'-Phosphoribosyl)-5-formamido-4-imidazolecarboxamide (R04560, EC 2.1.2.3). Catalysed by phosphoribosylaminoimidazolecarboxamide formyltransferase / IMP cyclohydrolase: purH (PS1M3_28930).
11) 1-(5'-Phosphoribosyl)-5-formamido-4-imidazolecarboxamide <=> IMP. IMP + H2O <=> 1-(5'-Phosphoribosyl)-5-formamido-4-imidazolecarboxamide (R01127, EC 3.5.4.10). Catalysed by phosphoribosylaminoimidazolecarboxamide formyltransferase / IMP cyclohydrolase: purH.

## Guanine ribonucleotide biosynthesis, IMP => GDP,GTP (module M00050, complete in this genome)
1) IMP => Xanthosine 5'-phosphate. IMP + NAD+ + H2O <=> Xanthosine 5'-phosphate + NADH + H+ (R01130, EC 1.1.1.205). Catalysed by IMP dehydrogenase: guaB (PS1M3_24490).
2) Xanthosine 5'-phosphate => GMP. ATP + Xanthosine 5'-phosphate + Ammonia <=> AMP + Diphosphate + GMP (R01230, EC 6.3.5.2). Catalysed by GMP synthase (glutamine-hydrolysing): guaA_2 (PS1M3_24480). Alternatively: ATP + Xanthosine 5'-phosphate + L-Glutamine + H2O <=> AMP + Diphosphate + GMP + L-Glutamate (R01231, EC 6.3.5.2). Catalysed by GMP synthase (glutamine-hydrolysing): guaA_2.
3) GMP <=> GDP. ATP + GMP <=> ADP + GDP (R00332, EC 2.7.4.8). Catalysed by guanylate kinase: gmk (PS1M3_02590).
4) GDP <=> GTP. ATP + GDP <=> ADP + GTP (R00330, EC 2.7.4.6). Catalysed by nucleoside-diphosphate kinase: ndk (PS1M3_34600).

## Adenine ribonucleotide biosynthesis, IMP => ADP,ATP (module M00049, complete in this genome)
1) IMP => N6-(1,2-Dicarboxyethyl)-AMP. GTP + IMP + L-Aspartate <=> GDP + Orthophosphate + N6-(1,2-Dicarboxyethyl)-AMP (R01135, EC 6.3.4.4). Catalysed by adenylosuccinate synthase: purA (PS1M3_29670).
2) N6-(1,2-Dicarboxyethyl)-AMP => AMP. Reaction R01083.
3) AMP <=> ADP. ATP + AMP <=> 2 ADP (R00127, EC 2.7.4.3). Catalysed by adenylate kinase: adk (PS1M3_18780).
4) ADP <=> ATP. ATP + NDP <=> ADP + Nucleoside triphosphate (R00331, EC 2.7.4.6). Catalysed by nucleoside-diphosphate kinase: ndk.

## Adenine ribonucleotide degradation, AMP => Urate (module M00958, partly present)
1) AMP => IMP. Reaction R00181.
2) IMP => Inosine. IMP + H2O <=> Inosine + Orthophosphate (R01126, EC 3.1.3.5, 3.1.3.-). Catalysed by 5'/3'-nucleotidase: surE (PS1M3_24150); GMP/IMP 5'-nucleotidase: PS1M3_31160.
3) From the substrate of step 1: AMP => Adenosine. AMP + H2O <=> Adenosine + Orthophosphate (R00183, EC 3.1.3.5). Catalysed by 5'/3'-nucleotidase: surE.
4) Adenosine => Inosine. Adenosine + H2O <=> Inosine + Ammonia (R01560, EC 3.5.4.4). Catalysed by adenosine deaminase: add (PS1M3_31400).
5) Inosine <=> Hypoxanthine. Inosine + Orthophosphate <=> Hypoxanthine + alpha-D-Ribose 1-phosphate (R01863, EC 2.4.2.1). Catalysed by purine-nucleoside phosphorylase: deoD-2 (PS1M3_33820).
6) Hypoxanthine => Xanthine. Reaction R01768 or R01769.
7) Xanthine => Urate. Reaction R02103 or R02107.

## Guanine ribonucleotide degradation, GMP => Urate (module M00959, partly present)
1) GMP => Guanosine. GMP + H2O <=> Guanosine + Orthophosphate (R01227, EC 3.1.3.5, 3.1.3.-). Catalysed by 5'/3'-nucleotidase: surE; GMP/IMP 5'-nucleotidase: PS1M3_31160.
2) Guanosine <=> Guanine. Guanosine + Orthophosphate <=> Guanine + alpha-D-Ribose 1-phosphate (R02147, EC 2.4.2.1). Catalysed by purine-nucleoside phosphorylase: deoD-2.
3) Guanine => Xanthine. Reaction R01676.
4) Xanthine => Urate. Reaction R02103 or R02107.

## Further reactions
- D-Ribose 5-phosphate => 5-Phospho-alpha-D-ribose 1-diphosphate. ATP + D-Ribose 5-phosphate <=> AMP + 5-Phospho-alpha-D-ribose 1-diphosphate (R01049, EC 2.7.6.1). Catalysed by ribose-phosphate pyrophosphokinase: prs (PS1M3_20900).
- 1-(5'-Phosphoribosyl)-5-amino-4-imidazolecarboxamide <=> 5-Amino-4-imidazolecarboxyamide. 1-(5'-Phosphoribosyl)-5-amino-4-imidazolecarboxamide + Diphosphate <=> 5-Amino-4-imidazolecarboxyamide + 5-Phospho-alpha-D-ribose 1-diphosphate (R04378, EC 2.4.2.7). Catalysed by adenine phosphoribosyltransferase: apt (PS1M3_19450).
- Adenine <=> Deoxyadenosine. Deoxyadenosine + Orthophosphate <=> Adenine + 2-Deoxy-D-ribose 1-phosphate (R02557, EC 2.4.2.1). Catalysed by purine-nucleoside phosphorylase: deoD-2.
- dAMP <=> dADP. ATP + dAMP <=> ADP + dADP (R01547, EC 2.7.4.3). Catalysed by adenylate kinase: adk.
- dADP <=> dATP. ATP + dADP <=> ADP + dATP (R01137, EC 2.7.4.6). Catalysed by nucleoside-diphosphate kinase: ndk.
- dAMP <=> Deoxyadenosine. dAMP + H2O <=> Deoxyadenosine + Orthophosphate (R02088, EC 3.1.3.5). Catalysed by 5'/3'-nucleotidase: surE.
- Deoxyadenosine => Deoxyinosine. Deoxyadenosine + H2O <=> Deoxyinosine + Ammonia (R02556, EC 3.5.4.4). Catalysed by adenosine deaminase: add.
- Deoxyinosine <=> Hypoxanthine. Deoxyinosine + Orthophosphate <=> Hypoxanthine + 2-Deoxy-D-ribose 1-phosphate (R02748, EC 2.4.2.1). Catalysed by purine-nucleoside phosphorylase: deoD-2.
- AMP <=> Adenine. AMP + Diphosphate <=> Adenine + 5-Phospho-alpha-D-ribose 1-diphosphate (R00190, EC 2.4.2.7). Catalysed by adenine phosphoribosyltransferase: apt.
- Inosine <=> IMP. ATP + Inosine <=> ADP + IMP (R01131, EC 2.7.1.73). Catalysed by inosine kinase: gsk (PS1M3_06330).
- Adenosine <=> Adenine. Adenosine + Orthophosphate <=> Adenine + alpha-D-Ribose 1-phosphate (R01561, EC 2.4.2.1). Catalysed by purine-nucleoside phosphorylase: deoD-2.
- Xanthosine 5'-phosphate => Xanthosine. Xanthosine 5'-phosphate + H2O <=> Xanthosine + Orthophosphate (R02719, EC 3.1.3.5). Catalysed by 5'/3'-nucleotidase: surE.
- Xanthosine <=> Xanthine. Xanthosine + Orthophosphate <=> Xanthine + alpha-D-Ribose 1-phosphate (R02297, EC 2.4.2.1). Catalysed by purine-nucleoside phosphorylase: deoD-2.
- P1,P4-Bis(5'-adenosyl)tetraphosphate => ADP. P1,P4-Bis(5'-adenosyl)tetraphosphate + H2O <=> 2 ADP (R00125, EC 3.6.1.41). Catalysed by bis(5'-nucleosyl)-tetraphosphatase (symmetrical): apaH (PS1M3_28250).
- 3',5'-Cyclic AMP => AMP. 3',5'-Cyclic AMP + H2O <=> AMP (R00191, EC 3.1.4.53). Catalysed by 3',5'-cyclic-AMP phosphodiesterase: cpdA (PS1M3_27280).
- GMP <=> Guanosine. ATP + Guanosine <=> ADP + GMP (R01228, EC 2.7.1.73). Catalysed by inosine kinase: gsk.
- dGDP <=> dGTP. ATP + dGDP <=> ADP + dGTP (R01857, EC 2.7.4.6). Catalysed by nucleoside-diphosphate kinase: ndk.
- dGTP => dGMP. dGTP + H2O <=> dGMP + Diphosphate (R01855, EC 3.6.1.-). Catalysed by XTP/dITP diphosphohydrolase: rdgB (PS1M3_27470).
- dGMP <=> Deoxyguanosine. dGMP + H2O <=> Deoxyguanosine + Orthophosphate (R01968, EC 3.1.3.5). Catalysed by 5'/3'-nucleotidase: surE.
- dGMP <=> dGDP. ATP + dGMP <=> ADP + dGDP (R02090, EC 2.7.4.8). Catalysed by guanylate kinase: gmk.
- dZMP => dZDP. dZMP + ATP <=> dZDP + ADP (R12852, EC 2.7.4.8). Catalysed by guanylate kinase: gmk.
- dZDP => dZTP. dZDP + ATP <=> dZTP + ADP (R12853, EC 2.7.4.6). Catalysed by nucleoside-diphosphate kinase: ndk.
- Deoxyguanosine <=> Guanine. Deoxyguanosine + Orthophosphate <=> Guanine + 2-Deoxy-D-ribose 1-phosphate (R01969, EC 2.4.2.1). Catalysed by purine-nucleoside phosphorylase: deoD-2.
- GTP => Guanosine 3'-diphosphate 5'-triphosphate. ATP + GTP <=> AMP + Guanosine 3'-diphosphate 5'-triphosphate (R00429, EC 2.7.6.5). Catalysed by GTP pyrophosphokinase: relA (PS1M3_23630); GTP diphosphokinase / guanosine-3',5'-bis(diphosphate) 3'-diphosphatase: spoT (PS1M3_02570).
- Guanosine 3',5'-bis(diphosphate) <=> GDP. Guanosine 3',5'-bis(diphosphate) + H2O <=> GDP + Diphosphate (R00336, EC 3.1.7.2). Catalysed by GTP diphosphokinase / guanosine-3',5'-bis(diphosphate) 3'-diphosphatase: spoT.
- IDP <=> ITP. ATP + IDP <=> ADP + ITP (R00722, EC 2.7.4.6). Catalysed by nucleoside-diphosphate kinase: ndk.
- ITP => IMP. ITP + H2O <=> IMP + Diphosphate (R00720, EC 3.6.1.66). Catalysed by XTP/dITP diphosphohydrolase: rdgB.
- ADP-ribose => D-Ribose 5-phosphate. ADP-ribose + H2O <=> AMP + D-Ribose 5-phosphate (R01054, EC 3.6.1.-). Catalysed by ADP compounds hydrolase: nudE (PS1M3_31150).
- alpha-D-Ribose 1-phosphate <=> D-Ribose 5-phosphate (R01057, EC 5.4.2.2, 5.4.2.7). Catalysed by phosphoglucomutase: pgm (PS1M3_16580); phosphopentomutase: deoB (PS1M3_33810).
- XTP => Xanthosine 5'-phosphate. XTP + H2O <=> Xanthosine 5'-phosphate + Diphosphate (R02720, EC 3.6.1.66). Catalysed by XTP/dITP diphosphohydrolase: rdgB.
- dIDP <=> dITP. ATP + dIDP <=> ADP + dITP (R03530, EC 2.7.4.6). Catalysed by nucleoside-diphosphate kinase: ndk.
- dITP => 2'-Deoxyinosine 5'-phosphate. dITP + H2O <=> 2'-Deoxyinosine 5'-phosphate + Diphosphate (R03531, EC 3.6.1.66). Catalysed by XTP/dITP diphosphohydrolase: rdgB.
- 3'-AMP => Adenosine. 3'-AMP + H2O <=> Adenosine + Orthophosphate (R01562, EC 3.1.3.6). Catalysed by 5'/3'-nucleotidase: surE.
- Guanosine 3'-phosphate => Guanosine. Guanosine 3'-phosphate + H2O <=> Guanosine + Orthophosphate (R02148, EC 3.1.3.6). Catalysed by 5'/3'-nucleotidase: surE.
- Sulfate => Adenylyl sulfate. ATP + Sulfate <=> Diphosphate + Adenylyl sulfate (R00529, EC 2.7.7.4). Catalysed by sulfate adenylyltransferase subunit 1: cysN (PS1M3_30020); sulfate adenylyltransferase subunit 2: cysD (PS1M3_30010).
- Adenylyl sulfate => 3'-Phosphoadenylyl sulfate. ATP + Adenylyl sulfate <=> ADP + 3'-Phosphoadenylyl sulfate (R00509, EC 2.7.1.25). Catalysed by adenylylsulfate kinase: cysC (PS1M3_30040).

## Modules complete in this genome
- De novo purine biosynthesis, PRPP + glutamine => IMP (M00048)
- Adenine ribonucleotide biosynthesis, IMP => ADP,ATP (M00049)
- Guanine ribonucleotide biosynthesis, IMP => GDP,GTP (M00050)
- PRPP biosynthesis, ribose-5P => PRPP (M00005)
